KBase model GCF_001190755.1: Porphyrin and chlorophyll metabolism
Organism: Campylobacter ureolyticus RIGS 9880
22 reactions and 12 genes.
The model file names no subsystems; reactions are grouped by the subsystem or pathway that their identifiers have in BiGG, VMH, KEGG or MetaCyc, so a group may be only a fragment of its pathway.

reaction | equation | compartment | EC | gene rule | PMID
Uroporphyrinogen I carboxy-lyase | 4 H+ + UroporphyrinogenI <-> 4 CO2 + CoproporphyrinogenI | cytosol | 4.1.1.37 | CUREO_RS04825 | -
5-aminolevulinate hydro-lyase (adding 5-aminolevulinate and cyclizing; porphobilinogen-forming) | 2 5-Aminolevulinate -> 2 H2O + H+ + Porphobilinogen | cytosol | 4.2.1.24 | CUREO_RS06455 | -
porphobilinogen:(4-[2-carboxyethyl]-3-[carboxymethyl]pyrrol-2-yl)methyltransferase (hydrolysing) | H2O + 4 Porphobilinogen -> 4 NH3 + Hydroxymethylbilane | cytosol | 2.5.1.61, 4.3.1.8 | CUREO_RS03220 | -
Hydroxymethylbilane hydro-lyase(cyclizing) | Hydroxymethylbilane <-> H2O + UroporphyrinogenIII | cytosol | 4.2.1.75 | CUREO_RS01700 | -
Uroporphyrinogen-III carboxy-lyase | 4 H+ + UroporphyrinogenIII <-> 4 CO2 + CoproporphyrinogenIII | cytosol | 4.1.1.37 | CUREO_RS04825 | -
coproporphyrinogen-III:S-adenosyl-L-methionine oxidoreductase(decarboxylating) | 2 S-Adenosyl-L-methionine + CoproporphyrinogenIII <-> 2 CO2 + 2 L-Methionine + ProtoporphyrinogenIX + 2 5'-Deoxyadenosine | cytosol | 1.3.98.3, 1.3.99.22 | CUREO_RS06440 | -
Coproporphyrinogen:oxygen oxidoreductase(decarboxylating) | O2 + 2 H+ + CoproporphyrinogenIII <-> 2 H2O + 2 CO2 + ProtoporphyrinogenIX | cytosol | 1.3.3.3 | CUREO_RS04045 | -
Protoporphyrinogen-IX:oxygen oxidoreductase | 3 O2 + 2 ProtoporphyrinogenIX <-> 6 H2O + 2 Protoporphyrin | cytosol | 1.3.3.4 | CUREO_RS04940 | -
protoheme ferro-lyase (protoporphyrin-forming) | Protoporphyrin + Fe2+ <-> Heme + 2 H+ | cytosol | 4.99.1.1 | CUREO_RS02950 | -
S-Adenosyl-L-methionine:uroporphyrin-III C-methyltransferase | 2 S-Adenosyl-L-methionine + UroporphyrinogenIII -> 2 S-Adenosyl-homocysteine + H+ + Precorrin 2 | cytosol | 2.1.1.107 | - | -
S-Adenosyl-L-methionine:uroporphyrin-III C-methyltransferase | NAD + Precorrin 2 -> NADH + 2 H+ + Sirohydrochlorin | cytosol | 1.3.1.76 | - | -
S-Adenosyl-L-methionine:uroporphyrin-III C-methyltransferase | Sirohydrochlorin + Fe2+ -> 2 H+ + Siroheme | cytosol | 4.99.1.4 | - | -
(S)-4-Amino-5-oxopentanoate 4,5-aminomutase | 5-Aminolevulinate <-> L-Glutamate1-semialdehyde | cytosol | 5.4.3.8 | CUREO_RS05885 | -
L-glutamate-semialdehyde: NADP+ oxidoreductase(L-glutamyl-tRNA(Glu)-forming) | NADPH + H+ + L-Glutamyl-tRNA-Glu <-> NADP + L-Glutamate1-semialdehyde + tRNA-Glu | cytosol | 1.2.1.70 | CUREO_RS03205 | -
L-Glutamate:tRNA(Glu) ligase (AMP-forming) | ATP + L-Glutamate + tRNA-Glu -> PPi + AMP + H+ + L-Glutamyl-tRNA-Glu | cytosol | 6.1.1.17, 6.1.1.24 | CUREO_RS01150 | -
Fe(II):oxygen oxidoreductase | O2 + 4 H+ + 4 Fe2+ <-> 2 H2O + 4 fe3 | cytosol | 1.16.3.1 | CUREO_RS05710 | -
Nicotinate-nucleotide:dimethylbenzimidazole phospho-D-ribosyltransferase | Nicotinate ribonucleotide + Dimethylbenzimidazole -> H+ + Niacin + alpha-Ribazole 5'-phosphate | cytosol | 2.4.2.21 | - | -
alpha-ribazole 5-phosphate phosphatase | H2O + alpha-Ribazole 5'-phosphate -> Phosphate + alpha-Ribazole | cytosol | 3.1.3.73 | - | -
Adenosylcobalamin 5'-phosphate synthase | alpha-Ribazole + Adenosylcobinamide-GDP -> H+ + GMP + Calomide | cytosol | 2.7.8.26 | - | -
ATP:cobinamide Cobeta-adenosyltransferase | ATP + H+ + Cobinamide -> Triphosphate + Adenosyl cobinamide | cytosol | 2.5.1.17 | - | -
Adenosyl cobinamide kinase | ATP + Adenosyl cobinamide -> ADP + H+ + Adenosyl cobinamide phosphate | cytosol | 2.7.1.156 | - | -
Adenosyl cobinamide phosphate guanyltransferase | GTP + Adenosyl cobinamide phosphate -> PPi + H+ + Adenosylcobinamide-GDP | cytosol | 2.7.7.62 | - | -

Genes: CUREO_RS04825, CUREO_RS03220, CUREO_RS01700, CUREO_RS01150, CUREO_RS06455, CUREO_RS05885, CUREO_RS06440, CUREO_RS04045, CUREO_RS04940, CUREO_RS05710, CUREO_RS03205, CUREO_RS02950